GCA_001729785.1 (dienerlab/2026_strain_course): oleate biosynthesis IV (anaerobic)
Organism: an organism or community that the file does not name
75 reactions and 11 genes.

1. Dodecanoyl-[acyl-carrier protein]:malonyl-CoA C-acyltransferase(decarboxylating, oxoacyl- and enoyl-reducing), EC 1.3.1.9
   H+ + NADH + (2E)-Dodecenoyl-[acp] => NAD + Dodecanoyl-ACP  (cytosol)
   Genes: CP017183_1_2371 or CP017183_1_2543

2. dodecanoyl-[acyl-carrier-protein]:malonyl-[acyl-carrier-protein] C-acyltransferase (decarboxylating), EC 2.3.1.179, 2.3.1.41
   H+ + Dodecanoyl-ACP + Malonyl-acyl-carrierprotein- => CO2 + 3-oxotetradecanoyl-acp + ACP  (cytosol)
   Genes: CP017183_1_1584 or CP017183_1_1588 or CP017183_1_2543 or CP017183_1_3008 or CP017183_1_4069 or CP017183_1_836

3. (3R)-3-Hydroxytetradecanoyl-[acyl-carrier-protein]:NADP+ oxidoreductase, EC 1.1.1.100
   NADP + HMA <=> H+ + NADPH + 3-oxotetradecanoyl-acp  (cytosol)
   Genes: CP017183_1_1586 or CP017183_1_2543 or CP017183_1_4068

4. (3R)-3-Hydroxybutanoyl-[acyl-carrier-protein] hydro-lyase, EC 4.2.1.59
   (R)-3-Hydroxybutanoyl-[acyl-carrier protein] => H2O + But-2-enoyl-[acyl-carrier protein]  (cytosol)
   Genes: CP017183_1_1478 or CP017183_1_792

5. Butyryl-[acyl-carrier protein]:malonyl-CoA C-acyltransferase(decarboxylating, oxoacyl- and enoyl-reducing), EC 1.3.1.9
   H+ + NADH + But-2-enoyl-[acyl-carrier protein] => NAD + Butyryl-ACP  (cytosol)
   Genes: CP017183_1_2371 or CP017183_1_2543

6. butyryl-[acyl-carrier protein]:malonyl-[acyl-carrier-protein] C-acyltransferase (decarboxylating), EC 2.3.1.179, 2.3.1.41
   H+ + Butyryl-ACP + Malonyl-acyl-carrierprotein- => CO2 + 3-Oxohexanoyl-[acp] + ACP  (cytosol)
   Genes: CP017183_1_1584 or CP017183_1_1588 or CP017183_1_2543 or CP017183_1_3008 or CP017183_1_4069 or CP017183_1_836

7. (3R)-3-Hydroxyhexanoyl-[acyl-carrier-protein]:NADP+ oxidoreductase, EC 1.1.1.100
   NADP + D-3-Hydroxyhexanoyl-[acp] <=> H+ + NADPH + 3-Oxohexanoyl-[acp]  (cytosol)
   Genes: CP017183_1_1586 or CP017183_1_2543 or CP017183_1_4068

8. 3-hydroxyacyl-[acyl-carrier-protein] dehydratase (n-C4:0), EC 4.2.1.59
   (R)-3-Hydroxyacyl-[acyl-carrier protein] <=> H2O + But-2-enoyl-[acyl-carrier protein]  (cytosol)
   Genes: CP017183_1_1478 or CP017183_1_792

9. (3R)-3-Hydroxybutanoyl-[acyl-carrier-protein] hydro-lyase, EC 4.2.1.59
   D-3-Hydroxyhexanoyl-[acp] <=> H2O + (2E)-Hexenoyl-[acp]  (cytosol)
   Genes: CP017183_1_1478 or CP017183_1_2543 or CP017183_1_792

10. Hexanoyl-[acyl-carrier protein]:malonyl-CoA C-acyltransferase(decarboxylating, oxoacyl- and enoyl-reducing), EC 1.3.1.9
   H+ + NADH + (2E)-Hexenoyl-[acp] => NAD + Hexanoyl-ACP  (cytosol)
   Genes: CP017183_1_2371 or CP017183_1_2543

11. hexanoyl-[acyl-carrier protein]:malonyl-[acyl-carrier-protein] C-acyltransferase (decarboxylating), EC 2.3.1.179, 2.3.1.41
   H+ + Hexanoyl-ACP + Malonyl-acyl-carrierprotein- => CO2 + 3-oxooctanoyl-acp + ACP  (cytosol)
   Genes: CP017183_1_1584 or CP017183_1_1588 or CP017183_1_2543 or CP017183_1_3008 or CP017183_1_4069 or CP017183_1_836

12. (3R)-3-Hydroxyoctanoyl-[acyl-carrier-protein]:NADP+ oxidoreductase, EC 1.1.1.100
   NADP + (R)-3-Hydroxyoctanoyl-[acyl-carrier protein] <=> H+ + NADPH + 3-oxooctanoyl-acp  (cytosol)
   Genes: CP017183_1_1586 or CP017183_1_2543 or CP017183_1_4068

13. (3R)-3-Hydroxypalmitoyl-[acyl-carrier-protein] hydro-lyase, EC 4.2.1.59
   R-3-hydroxypalmitoyl-acyl-carrierprotein- <=> H2O + (2E)-Hexadecenoyl-[acp]  (cytosol)
   Genes: CP017183_1_1478 or CP017183_1_2543 or CP017183_1_792

14. Hexadecanoyl-[acyl-carrier protein]:malonyl-CoA C-acyltransferase(decarboxylating, oxoacyl- and enoyl-reducing), EC 1.3.1.9
   H+ + NADH + (2E)-Hexadecenoyl-[acp] => NAD + hexadecanoyl-acp  (cytosol)
   Genes: CP017183_1_2371 or CP017183_1_2543

15. trans hexadecenoyl-[acp] reductase, EC 1.3.1.9
   H+ + NADH + (2E)-Hexadecenoyl-[acp] => NAD + Palmitoyl-ACP  (cytosol)
   Genes: CP017183_1_2371

16. 3-oxoacyl-[acyl-carrier-protein] synthase (n-C18:0), EC 2.3.1.179, 2.3.1.41
   H+ + Malonyl-acyl-carrierprotein- + Palmitoyl-ACP => CO2 + ACP + 3-Oxooctadecanoyl-[acyl-carrier protein]  (cytosol)
   Genes: CP017183_1_1588 or CP017183_1_3008 or CP017183_1_4069 or CP017183_1_836

17. 3-oxoacyl-[acyl-carrier-protein] reductase (n-C18:0), EC 1.1.1.100
   H+ + NADPH + 3-Oxooctadecanoyl-[acyl-carrier protein] <=> NADP + R-3-Hydroxyoctadecanoyl-acyl-carrierprotein-  (cytosol)
   Genes: CP017183_1_1586 or CP017183_1_4068

18. 3-hydroxyacyl-[acyl-carrier-protein] dehydratase (n-C18:0), EC 4.2.1.59
   R-3-Hydroxyoctadecanoyl-acyl-carrierprotein- => H2O + trans-octadec-2-enoyl-[acyl-carrier protein]  (cytosol)
   Genes: CP017183_1_1478 or CP017183_1_792

19. (3R)-3-Hydroxybutanoyl-[acyl-carrier-protein] hydro-lyase, EC 4.2.1.59
   (R)-3-Hydroxyoctanoyl-[acyl-carrier protein] => H2O + (2E)-Octenoyl-[acp]  (cytosol)
   Genes: CP017183_1_1478 or CP017183_1_2543 or CP017183_1_792

20. Octanoyl-[acyl-carrier protein]:malonyl-CoA C-acyltransferase(decarboxylating, oxoacyl- and enoyl-reducing), EC 1.3.1.9
   H+ + NADH + (2E)-Octenoyl-[acp] => NAD + Octanoyl-ACP  (cytosol)
   Genes: CP017183_1_2371 or CP017183_1_2543

21. Octanoyl-[acyl-carrier protein]:malonyl-[acyl-carrier-protein] C-acyltransferase (decarboxylating), EC 2.3.1.179, 2.3.1.41
   H+ + Octanoyl-ACP + Malonyl-acyl-carrierprotein- => CO2 + 3-oxodecanoyl-acp + ACP  (cytosol)
   Genes: CP017183_1_1584 or CP017183_1_1588 or CP017183_1_2543 or CP017183_1_3008 or CP017183_1_4069 or CP017183_1_836

22. (3R)-3-Hydroxydecanoyl-[acyl-carrier-protein]:NADP+ oxidoreductase, EC 1.1.1.100
   H+ + NADPH + 3-oxodecanoyl-acp => NADP + (R)-3-Hydroxydecanoyl-[acyl-carrier protein]  (cytosol)
   Genes: CP017183_1_1586 or CP017183_1_2543 or CP017183_1_4068

23. (3R)-3-Hydroxybutanoyl-[acyl-carrier-protein] hydro-lyase, EC 4.2.1.59
   (R)-3-Hydroxydecanoyl-[acyl-carrier protein] <=> H2O + (2E)-Decenoyl-[acp]  (cytosol)
   Genes: CP017183_1_1478 or CP017183_1_2543 or CP017183_1_792

24. Decanoyl-[acyl-carrier protein]:malonyl-CoA C-acyltransferase(decarboxylating, oxoacyl- and enoyl-reducing), EC 1.3.1.9
   H+ + NADH + (2E)-Decenoyl-[acp] => NAD + Decanoyl-ACP  (cytosol)
   Genes: CP017183_1_2371 or CP017183_1_2543

25. Decanoyl-[acyl-carrier protein]:malonyl-[acyl-carrier-protein] C-acyltransferase (decarboxylating), EC 2.3.1.179, 2.3.1.41
   H+ + Decanoyl-ACP + Malonyl-acyl-carrierprotein- => CO2 + 3-oxododecanoyl-acp + ACP  (cytosol)
   Genes: CP017183_1_1584 or CP017183_1_1588 or CP017183_1_2543 or CP017183_1_3008 or CP017183_1_4069 or CP017183_1_836

26. (3R)-3-Hydroxydodecanoyl-[acyl-carrier-protein]:NADP+ oxidoreductase, EC 1.1.1.100
   NADP + D-3-Hydroxydodecanoyl-[acp] <=> H+ + NADPH + 3-oxododecanoyl-acp  (cytosol)
   Genes: CP017183_1_1586 or CP017183_1_2543 or CP017183_1_4068

27. (3R)-3-Hydroxypalmitoyl-[acyl-carrier-protein] hydro-lyase, EC 4.2.1.59
   HMA <=> H2O + (2E)-Tetradecenoyl-[acp]  (cytosol)
   Genes: CP017183_1_1478 or CP017183_1_2543 or CP017183_1_792

28. Tetradecanoyl-[acyl-carrier protein]:malonyl-CoA C-acyltransferase(decarboxylating, oxoacyl- and enoyl-reducing), EC 1.3.1.9
   H+ + NADH + (2E)-Tetradecenoyl-[acp] => NAD + Myristoyl-ACP  (cytosol)
   Genes: CP017183_1_2371 or CP017183_1_2543

29. Tetradecanoyl-[acyl-carrier protein]:malonyl-[acyl-carrier-protein] C-acyltransferase (decarboxylating), EC 2.3.1.179, 2.3.1.41
   H+ + Myristoyl-ACP + Malonyl-acyl-carrierprotein- => CO2 + 3-oxohexadecanoyl-acp + ACP  (cytosol)
   Genes: CP017183_1_1584 or CP017183_1_1588 or CP017183_1_2543 or CP017183_1_3008 or CP017183_1_4069 or CP017183_1_836

30. (3R)-3-Hydroxypalmitoyl-[acyl-carrier-protein]:NADP+ oxidoreductase, EC 1.1.1.100
   NADP + R-3-hydroxypalmitoyl-acyl-carrierprotein- <=> H+ + NADPH + 3-oxohexadecanoyl-acp  (cytosol)
   Genes: CP017183_1_1586 or CP017183_1_2543 or CP017183_1_4068

31. (3R)-3-Hydroxybutanoyl-[acyl-carrier protein]:NADP+ oxidoreductase, EC 1.1.1.100
   NADP + (R)-3-Hydroxybutanoyl-[acyl-carrier protein] <=> H+ + NADPH + Acetoacetyl-ACP  (cytosol)
   Genes: CP017183_1_1586 or CP017183_1_2543 or CP017183_1_4068

32. Acyl-[acyl-carrier-protein]:malonyl-[acyl-carrier-protein] C-acyltransferase (decarboxylating), EC 2.3.1.179, 2.3.1.41
   H+ + Malonyl-acyl-carrierprotein- + Acetyl-ACP => CO2 + Acetoacetyl-ACP + ACP  (cytosol)
   Genes: CP017183_1_1584 or CP017183_1_1588 or CP017183_1_2543 or CP017183_1_3008 or CP017183_1_4069 or CP017183_1_836

33. 4-methyl-3-oxo-hexanoyl-ACP:NADP+ oxidoreductase, EC 1.1.1.100
   H+ + NADPH + 4-methyl-3-oxo-hexanoyl-ACP <=> NADP + 4-methyl-3-hydroxy-hexanoyl-ACP  (cytosol)
   Genes: CP017183_1_1586 or CP017183_1_4068

34. 6-methyl-3-oxo-octanoyl-ACP:NADP+ oxidoreductase, EC 1.1.1.100
   H+ + NADPH + 6-methyl-3-oxo-octanoyl-ACP <=> NADP + 6-methyl-3-hydroxy-octanoyl-ACP  (cytosol)
   Genes: CP017183_1_1586 or CP017183_1_4068

35. 8-methyl-3-oxo-decanoyl-ACP:NADP+ oxidoreductase, EC 1.1.1.100
   H+ + NADPH + 8-methyl-3-oxo-decanoyl-ACP <=> NADP + 8-methyl-3-hydroxy-decanoyl-ACP  (cytosol)
   Genes: CP017183_1_1586 or CP017183_1_4068

36. 10-methyl-3-oxo-dodecanoyl-ACP:NADP+ oxidoreductase, EC 1.1.1.100
   H+ + NADPH + 10-methyl-3-oxo-dodecanoyl-ACP <=> NADP + 10-methyl-3-hydroxy-dodecanoyl-ACP  (cytosol)
   Genes: CP017183_1_1586 or CP017183_1_4068

37. 12-methyl-3-oxo-tetra-decanoyl-ACP:NADP+ oxidoreductase, EC 1.1.1.100
   H+ + NADPH + 12-methyl-3-oxo-tetra-decanoyl-ACP <=> NADP + 12-methyl-3-hydroxy-tetra-decanoyl-ACP  (cytosol)
   Genes: CP017183_1_1586 or CP017183_1_4068

38. 14-methyl-3-oxo-hexa-decanoyl-ACP:NADP+ oxidoreductase, EC 1.1.1.100
   H+ + NADPH + 14-methyl-3-oxo-hexa-decanoyl-ACP <=> NADP + 14-methyl-3-hydroxy-hexa-decanoyl-ACP  (cytosol)
   Genes: CP017183_1_1586 or CP017183_1_4068

39. 5-methyl-3-oxo-hexanoyl-ACP:NADP+ oxidoreductase, EC 1.1.1.100
   H+ + NADPH + 5-methyl-3-oxo-hexanoyl-ACP <=> NADP + 5-methyl-3-hydroxy-hexanoyl-ACP  (cytosol)
   Genes: CP017183_1_1586 or CP017183_1_4068

40. 7-methyl-3-oxo-octanoyl-ACP:NADP+ oxidoreductase, EC 1.1.1.100
   H+ + NADPH + 7-methyl-3-oxo-octanoyl-ACP <=> NADP + 7-methyl-3-hydroxy-octanoyl-ACP  (cytosol)
   Genes: CP017183_1_1586 or CP017183_1_4068

41. 9-methyl-3-oxo-decanoyl-ACP:NADP+ oxidoreductase, EC 1.1.1.100
   H+ + NADPH + 9-methyl-3-oxo-decanoyl-ACP <=> NADP + 9-methyl-3-hydroxy-decanoyl-ACP  (cytosol)
   Genes: CP017183_1_1586 or CP017183_1_4068

42. 11-methyl-3-oxo-dodecanoyl-ACP:NADP+ oxidoreductase, EC 1.1.1.100
   H+ + NADPH + 11-methyl-3-oxo-dodecanoyl-ACP <=> NADP + 11-methyl-3-hydroxy-dodecanoyl-ACP  (cytosol)
   Genes: CP017183_1_1586 or CP017183_1_4068

43. 13-methyl-3-oxo-tetra-decanoyl-ACP:NADP+ oxidoreductase, EC 1.1.1.100
   H+ + NADPH + 13-methyl-3-oxo-tetra-decanoyl-ACP <=> NADP + 13-methyl-3-hydroxy-tetra-decanoyl-ACP  (cytosol)
   Genes: CP017183_1_1586 or CP017183_1_4068

44. 15-methyl-3-oxo-hexa-decanoyl-ACP:NADP+ oxidoreductase, EC 1.1.1.100
   H+ + NADPH + 15-methyl-3-oxo-hexa-decanoyl-ACP <=> NADP + 15-methyl-3-hydroxy-hexa-decanoyl-ACP  (cytosol)
   Genes: CP017183_1_1586 or CP017183_1_4068

45. 4-methyl-3-oxo-pentanoyl-ACP:NADP+ oxidoreductase, EC 1.1.1.100
   H+ + NADPH + 4-methyl-3-oxo-pentanoyl-ACP <=> NADP + 4-methyl-3-hydroxy-pentanoyl-ACP  (cytosol)
   Genes: CP017183_1_1586 or CP017183_1_4068

46. 6-methyl-3-oxo-heptanoyl-ACP:NADP+ oxidoreductase, EC 1.1.1.100
   H+ + NADPH + 6-methyl-3-oxo-heptanoyl-ACP <=> NADP + 6-methyl-3-hydroxy-heptanoyl-ACP  (cytosol)
   Genes: CP017183_1_1586 or CP017183_1_4068

47. 8-methyl-3-oxo-nonanoyl-ACP:NADP+ oxidoreductase, EC 1.1.1.100
   H+ + NADPH + 8-methyl-3-oxo-nonanoyl-ACP <=> NADP + 8-methyl-3-hydroxy-nonanoyl-ACP  (cytosol)
   Genes: CP017183_1_1586 or CP017183_1_4068

48. 10-methyl-3-oxo-undecanoyl-ACP:NADP+ oxidoreductase, EC 1.1.1.100
   H+ + NADPH + 10-methyl-3-oxo-undecanoyl-ACP <=> NADP + 10-methyl-3-hydroxy-undecanoyl-ACP  (cytosol)
   Genes: CP017183_1_1586 or CP017183_1_4068

49. 12-methyl-3-oxo-tridecanoyl-ACP:NADP+ oxidoreductase, EC 1.1.1.100
   H+ + NADPH + 12-methyl-3-oxo-tridecanoyl-ACP <=> NADP + 12-methyl-3-hydroxy-tridecanoyl-ACP  (cytosol)
   Genes: CP017183_1_1586 or CP017183_1_4068

50. 14-methyl-3-oxo-pentadecanoyl-ACP:NADP+ oxidoreductase, EC 1.1.1.100
   H+ + NADPH + 14-methyl-3-oxo-pentadecanoyl-ACP <=> NADP + 14-methyl-3-hydroxy-pentadecanoyl-ACP  (cytosol)
   Genes: CP017183_1_1586 or CP017183_1_4068

51. 3-Hydroxyoctodecanoyl-ACP:NADP+ oxidoreductase, EC 1.1.1.100
   H+ + NADPH + 3-Oxooctodecanoyl-ACP <=> NADP + 3-Hydroxyoctodecanoyl-ACP  (cytosol)
   Genes: CP017183_1_1586 or CP017183_1_4068

52. acyl-[acyl-carrier-protein]:NAD+ oxidoreductase, EC 1.3.1.9
   H+ + NADH + trans-2,3-Dehydroacyl-[acyl-carrier protein] => NAD + Acyl-[acyl-carrier protein]  (cytosol)
   Genes: CP017183_1_2371

53. (3R)-3-Hydroxypalmitoyl-[acyl-carrier protein] hydro-lyase, EC 4.2.1.59
   R-3-hydroxypalmitoyl-acyl-carrierprotein- <=> H2O + 2-Hexadecenoyl-[acyl-carrier protein]  (cytosol)
   Genes: CP017183_1_1478 or CP017183_1_792

54. rxn07579, EC 1.3.1.9
   H+ + NADH + (2E)-Octadecenoyl-[acp] => NAD + Stearoyl-[acyl-carrier protein]  (cytosol)
   Genes: CP017183_1_2371

55. 3-oxoacyl-[acyl-carrier-protein] synthase (n-C12:1), EC 2.3.1.179, 2.3.1.41
   H+ + Malonyl-acyl-carrierprotein- + cis-dec-3-enoyl-[acyl-carrier protein] => CO2 + ACP + 3-oxo-cis-dodec-5-enoyl-[acyl-carrier protein]  (cytosol)
   Genes: CP017183_1_1588 or CP017183_1_3008 or CP017183_1_4069 or CP017183_1_836

56. 3-oxoacyl-[acyl-carrier-protein] reductase (n-C12:1), EC 1.1.1.100
   H+ + NADPH + 3-oxo-cis-dodec-5-enoyl-[acyl-carrier protein] <=> NADP + (R)-3-hydroxy-cis-dodec-5-enoyl-[acyl-carrier protein]  (cytosol)
   Genes: CP017183_1_1586 or CP017183_1_4068

57. 3-hydroxyacyl-[acyl-carrier-protein] dehydratase (n-C12:1), EC 4.2.1.59
   (R)-3-hydroxy-cis-dodec-5-enoyl-[acyl-carrier protein] => H2O + trans-3-cis-5-dodecenoyl-[acyl-carrier protein]  (cytosol)
   Genes: CP017183_1_1478 or CP017183_1_792

58. enoyl-[acyl-carrier-protein] reductase (NADH) (n-C12:1), EC 1.3.1.9
   H+ + NADH + trans-3-cis-5-dodecenoyl-[acyl-carrier protein] <=> NAD + cis-dodec-5-enoyl-[acyl-carrier protein]  (cytosol)
   Genes: CP017183_1_2371

59. 3-oxoacyl-[acyl-carrier-protein] synthase (n-C14:1), EC 2.3.1.179, 2.3.1.41
   H+ + Malonyl-acyl-carrierprotein- + cis-dodec-5-enoyl-[acyl-carrier protein] => CO2 + ACP + 3-oxo-cis-myristol-7-eoyl-[acyl-carrier protein]  (cytosol)
   Genes: CP017183_1_1588 or CP017183_1_3008 or CP017183_1_4069 or CP017183_1_836

60. 3-oxoacyl-[acyl-carrier-protein] reductase (n-C14:1), EC 1.1.1.100
   H+ + NADPH + 3-oxo-cis-myristol-7-eoyl-[acyl-carrier protein] <=> NADP + (R)-3-hydroxy-cis-myristol-7-eoyl-[acyl-carrier protein]  (cytosol)
   Genes: CP017183_1_1586 or CP017183_1_4068

61. 3-hydroxyacyl-[acyl-carrier-protein] dehydratase (n-C14:1), EC 4.2.1.59
   (R)-3-hydroxy-cis-myristol-7-eoyl-[acyl-carrier protein] => H2O + trans-3-cis-7-myristoleoyl-[acyl-carrier protein]  (cytosol)
   Genes: CP017183_1_1478 or CP017183_1_792

62. enoyl-[acyl-carrier-protein] reductase (NADH) (n-C14:1), EC 1.3.1.9
   H+ + NADH + trans-3-cis-7-myristoleoyl-[acyl-carrier protein] <=> NAD + Tetradecenoyl-ACP  (cytosol)
   Genes: CP017183_1_2371

63. 3-oxoacyl-[acyl-carrier-protein] synthase (n-C16:1), EC 2.3.1.179, 2.3.1.41
   H+ + Malonyl-acyl-carrierprotein- + Tetradecenoyl-ACP => CO2 + ACP + 3-oxo-cis-palm-9-eoyl-[acyl-carrier protein]  (cytosol)
   Genes: CP017183_1_1588 or CP017183_1_3008 or CP017183_1_4069 or CP017183_1_836

64. 3-oxoacyl-[acyl-carrier-protein] reductase (n-C16:1), EC 1.1.1.100
   H+ + NADPH + 3-oxo-cis-palm-9-eoyl-[acyl-carrier protein] <=> NADP + (R)-3-hydroxy-cis-palm-9-eoyl-[acyl-carrier protein]  (cytosol)
   Genes: CP017183_1_1586 or CP017183_1_4068

65. 3-hydroxyacyl-[acyl-carrier-protein] dehydratase (n-C16:1), EC 4.2.1.59
   (R)-3-hydroxy-cis-palm-9-eoyl-[acyl-carrier protein] => H2O + trans-3-cis-9-palmitoleoyl-[acyl-carrier protein]  (cytosol)
   Genes: CP017183_1_1478 or CP017183_1_792

66. enoyl-[acyl-carrier-protein] reductase (NADH) (n-C16:1), EC 1.3.1.9
   H+ + NADH + trans-3-cis-9-palmitoleoyl-[acyl-carrier protein] <=> NAD + Hexadecenoyl-ACP  (cytosol)
   Genes: CP017183_1_2371

67. 3-oxoacyl-[acyl-carrier-protein] synthase (n-C18:1), EC 2.3.1.179, 2.3.1.41
   H+ + Malonyl-acyl-carrierprotein- + Hexadecenoyl-ACP => CO2 + ACP + 3-oxo-cis-vacc-11-enoyl-[acyl-carrier protein]  (cytosol)
   Genes: CP017183_1_1588 or CP017183_1_3008 or CP017183_1_4069 or CP017183_1_836

68. 3-oxoacyl-[acyl-carrier-protein] reductase (n-C18:1), EC 1.1.1.100
   H+ + NADPH + 3-oxo-cis-vacc-11-enoyl-[acyl-carrier protein] <=> NADP + (R)-3-hydroxy-cis-vacc-11-enoyl-[acyl-carrier protein]  (cytosol)
   Genes: CP017183_1_1586 or CP017183_1_4068

69. 3-hydroxyacyl-[acyl-carrier-protein] dehydratase (n-C18:1), EC 4.2.1.59
   (R)-3-hydroxy-cis-vacc-11-enoyl-[acyl-carrier protein] => H2O + trans-3-cis-11-vacceoyl-[acyl-carrier protein]  (cytosol)
   Genes: CP017183_1_1478 or CP017183_1_792

70. enoyl-[acyl-carrier-protein] reductase (NADH) (n-C18:1), EC 1.3.1.9
   H+ + NADH + trans-3-cis-11-vacceoyl-[acyl-carrier protein] <=> NAD + Octadecenoyl-ACP  (cytosol)
   Genes: CP017183_1_2371

71. b-ketoacyl synthetase (Iso-C14:0), EC 2.3.1.179, 2.3.1.41
   12 H+ + 8 NADPH + 4 Malonyl-acyl-carrierprotein- + Iso-C6:0 ACP => 4 H2O + 4 CO2 + 8 NADP + 4 ACP + Iso-C14:0 ACP  (cytosol)
   Genes: CP017183_1_1588 or CP017183_1_3008 or CP017183_1_4069 or CP017183_1_836

72. b-ketoacyl synthetase (Iso-C15:0), EC 2.3.1.179, 2.3.1.41
   12 H+ + 8 NADPH + 4 Malonyl-acyl-carrierprotein- + Iso-C7:0 ACP => 4 H2O + 4 CO2 + 8 NADP + 4 ACP + iso-C15:0 ACP  (cytosol)
   Genes: CP017183_1_1588 or CP017183_1_3008 or CP017183_1_4069 or CP017183_1_836

73. b-ketoacyl synthetase (C15:0), EC 2.3.1.179, 2.3.1.41
   15 H+ + 10 NADPH + 5 Malonyl-acyl-carrierprotein- + Fatty Acid (n-C5:0 ACP) => 5 H2O + 5 CO2 + 10 NADP + 5 ACP + pentadecanoyl-ACP (n-C15:0ACP)  (cytosol)
   Genes: CP017183_1_1588 or CP017183_1_3008 or CP017183_1_4069 or CP017183_1_836

74. b-ketoacyl synthetase (Iso-C16:0), EC 2.3.1.179, 2.3.1.41
   15 H+ + 10 NADPH + 5 Malonyl-acyl-carrierprotein- + Iso-C6:0 ACP => 5 H2O + 5 CO2 + 10 NADP + 5 ACP + Iso-C16:0 ACP  (cytosol)
   Genes: CP017183_1_1588 or CP017183_1_3008 or CP017183_1_4069 or CP017183_1_836

75. b-ketoacyl synthetase (C17:0), EC 2.3.1.179, 2.3.1.41
   18 H+ + 12 NADPH + 6 Malonyl-acyl-carrierprotein- + Fatty Acid (n-C5:0 ACP) => 6 H2O + 6 CO2 + 12 NADP + 6 ACP + heptadecanoyl-ACP (n-C17:0ACP)  (cytosol)
   Genes: CP017183_1_1588 or CP017183_1_3008 or CP017183_1_4069 or CP017183_1_836

Genes: CP017183_1_2371, CP017183_1_2543, CP017183_1_1478, CP017183_1_792, CP017183_1_1586, CP017183_1_4068, CP017183_1_1584, CP017183_1_1588, CP017183_1_3008, CP017183_1_4069, CP017183_1_836